One subsystem of EMBL GEMs Lactobacillus amylovorus 30SC, a genome-scale metabolic model of Lactobacillus amylovorus 30SC: 10 reactions and 7 genes.
The model file names no subsystems; reactions are grouped by the subsystem or pathway that their identifiers have in BiGG, VMH, KEGG or MetaCyc, so a group may be only a fragment of its pathway.

1. Arabinose reductase, EC 1.1.1.2, 1.1.1.21
   L-Arabinose + H+ + NADPH <-> NADP+ + L Arabinitol  (cytosol)
   Genes: WP_013437956.1

2. Beta glucosidase  cellobiose, EC 3.2.1.21, 3.2.1.74
   H2O + Cellobiose -> 2 D-Glucose  (extracellular space)
   Genes: WP_013641693.1

3. Beta glucosidase  methyl alpha D glucoside, EC 3.2.1.21
   H2O + Alpha Methyl D glucoside -> D-Glucose + Methanol  (extracellular space)
   Genes: WP_013641693.1

4. Beta glucosidase, EC 3.2.1.21
   H2O + Beta Methylglucoside -> D-Glucose + Methanol  (extracellular space)
   Genes: WP_013641693.1

5. Glyoxalate carboligase, EC 4.1.1.47
   2 Glyoxylate + H+ -> CO2 + 2 Hydroxy 3 oxopropanoate  (cytosol)
   Genes: WP_013642616.1

6. 2 hydroxy 3 oxopropionate reductase  NAD, EC 1.1.1, 1.1.1.60
   (R)-Glycerate + NAD+ <-> H+ + NADH + 2 Hydroxy 3 oxopropanoate  (cytosol)

7. Gluconokinase, EC 2.7.1.12
   ATP + D Gluconate -> 6-Phospho-D-gluconate + ADP + H+  (cytosol)
   Genes: WP_013641498.1

8. Maltodextrin glucosidase  dextrin
   2 H2O + Dextrin -> 2 D-Glucose  (cytosol)
   Genes: WP_013641453.1

9. B phosphoglucomutase, EC 5.4.2.6
   Beta D glucose 6 phosphate <-> Beta D Glucose 1 phosphate  (cytosol)
   Genes: WP_013438717.1

10. Salicin 6 phosphate glucohydrolase, EC 3.2.1.86
   H2O + Salicin 6-phosphate -> D-Glucose 6-phosphate + 2 Hydroxymethyl phenol  (cytosol)
   Genes: WP_013641441.1

Subsystem: Carbohydrates and related molecules